Fatty Acid Degradation in Limosilactobacillus reuteri subsp. reuteri JCM 1112 = DSM 20016
Subsystem of Lactobacillus reuteri DSM 20016 (Tjmoutinho/Lactobacillus), a genome-scale metabolic model of Limosilactobacillus reuteri subsp. reuteri JCM 1112 = DSM 20016. It holds 3 reactions and 6 genes.
The model file names no subsystems; reactions are grouped by the subsystem or pathway that their identifiers have in BiGG, VMH, KEGG or MetaCyc, so a group may be only a fragment of its pathway.

1. (S)-3-Hydroxybutanoyl-CoA:NAD+ oxidoreductase, EC 1.1.1.211, 1.1.1.35
   NAD + (S)-3-Hydroxybutyryl-CoA <-> NADH + H+ + Acetoacetyl-CoA  (cytosol)
   Genes: 557436_._4_._peg_._108 or 557436_._4_._peg_._108

2. Acetyl-CoA:acetyl-CoA C-acetyltransferase, EC 2.3.1.9
   2 Acetyl-CoA <-> CoA + Acetoacetyl-CoA  (cytosol)
   Genes: 557436_._4_._peg_._55 or 557436_._4_._peg_._55

3. primary_alcohol:NAD+ oxidoreductase, EC 1.1.1.1, 1.1.1.71
   NAD + 1-Alcohol <-> NADH + H+ + RCHO  (cytosol)
   Genes: 557436_._4_._peg_._1511 or 557436_._4_._peg_._1550 or 557436_._4_._peg_._1607 or 557436_._4_._peg_._330

Genes: 557436_._4_._peg_._108, 557436_._4_._peg_._55, 557436_._4_._peg_._1511, 557436_._4_._peg_._1550, 557436_._4_._peg_._1607, 557436_._4_._peg_._330